Galactose metabolism in Cronobacter sakazakii 696
Subsystem of AGORA2 Cronobacter sakazakii 696, a genome-scale metabolic model of Cronobacter sakazakii 696, version 2.01. It holds 12 reactions and 20 genes.

reaction | equation | compartment | EC | gene rule | PMID
GAL6PI: galactose-6-phosphate isomerase | 6-Phospho-D-galactose <-> D-Tagatose 6-phosphate | cytosol | 5.3.1.26 | WP_038879614.1 or BN128_RS00580 | -
GALCTND: galactonate dehydratase | D-Galactonate -> 2-Dehydro-3-deoxy-D-galactonate + H2O | cytosol | 4.2.1.6 | (WP_007872314.1 or BN128_RS20760) or (BN128_RS20760 or WP_007872314.1) | -
DDGALK: 2-dehydro-3-deoxygalactonokinase | 2-Dehydro-3-deoxy-D-galactonate + ATP -> 2-Dehydro-3-deoxy-D-galactonate 6-phosphate + ADP + H+ | cytosol | 2.7.1.58 | BN128_RS20750 or WP_007872302.1 | -
DDPGALA: 2-dehydro-3-deoxy-6-phosphogalactonate aldolase | 2-Dehydro-3-deoxy-D-galactonate 6-phosphate <-> Glyceraldehyde 3-phosphate + Pyruvate | cytosol | 4.1.2.21 | (WP_007872305.1 or BN128_RS20755) or BN128_RS16585 | -
KLGH: 3-Ketolactose galactohydrolase | 3-Ketolactose + H2O <-> 3-Keto-beta-D-galactose + beta D-glucose | cytosol | - | WP_007866107.1 or BN128_RS05295 | -
LACZ: b-galactosidase | H2O + Lactose -> D-Galactose + D-glucose | cytosol | 3.2.1.23 | (WP_007866107.1 or BN128_RS05295) or (BN128_RS05295 or WP_007866107.1) | -
GALK: Galactokinase | ATP + D-Galactose -> ADP + D-galactopyranose 1-phosphate + H+ | cytosol | 2.7.1.6 | BN128_RS04570 or WP_004386742.1 | -
GALT: Galactose-1-Phosphate Uridylyltransferase | D-galactopyranose 1-phosphate + H+ + UTP <-> Diphosphate + UDP-D-galactose(2-) | cytosol | 2.7.7.10, 2.7.7.64 | WP_007865822.1 or BN128_RS04575 | -
UDPG4E: UDPglucose 4-Epimerase | UDPglucose <-> UDP-D-galactose(2-) | cytosol | 5.1.3.2 | BN128_RS12435 | -
UGLT: UDPglucose-Hexose-1-Phosphate Uridylyltransferase | D-galactopyranose 1-phosphate + UDPglucose <-> D-Glucose 1-phosphate + UDP-D-galactose(2-) | cytosol | 2.7.7.12 | - | -
GALU: UTP-Glucose-1-Phosphate Uridylyltransferase | D-Glucose 1-phosphate + H+ + UTP <-> Diphosphate + UDPglucose | cytosol | 2.7.7.9 | BN128_RS10670 or BN128_RS12490 or galU [WP_007850600.1] | -
LHAH: 1,4-Lactone hydroxyacylhydrolase | 1,4-Lactone + H2O <-> 4-Hydroxyacid + H+ | cytosol | - | arfB [WP_004385443.1] | -